# Carbon metabolism - Breznakiella homolactica
KEGG pathway bhc01200
Organism: Breznakiella homolactica (Prokaryotes > Bacteria > Spirochaetota > Breznakiella)
Genes are placed on KEGG's reference pathway by orthology. The organism may not use every step.
Class: Pathway map

Carbon metabolism is the most basic aspect of life. This map presents an overall view of central carbon metabolism, where the number of carbons is shown for each compound denoted by a circle, excluding a cofactor (CoA, CoM, THF, or THMPT) that is replaced by an asterisk. The map contains carbon utilization pathways of glycolysis (map00010), pentose phosphate pathway (map00030), and citrate cycle (map00020), and six known carbon fixation pathways (map00710 and map00720) as well as some pathways of methane metabolism (map00680). The six carbon fixation pathways are: (1) reductive pentose phosphate cycle (Calvin cycle) in plants and cyanobacteria that perform oxygenic photosynthesis, (2) reductive citrate cycle in photosynthetic green sulfur bacteria and some chemolithoautotrophs, (3) 3-hydroxypropionate bi-cycle in photosynthetic green nonsulfur bacteria, two variants of 4-hydroxybutyrate pathways in Crenarchaeota called (4) hydroxypropionate-hydroxybutyrate cycle and (5) dicarboxylate-hydroxybutyrate cycle, and (6) reductive acetyl-CoA pathway in methanogenic bacteria.

## Glycolysis (Embden-Meyerhof pathway), glucose => pyruvate (module M00001, complete in this genome)
(1) alpha-D-Glucose => alpha-D-Glucose 6-phosphate. ATP + alpha-D-Glucose <=> ADP + alpha-D-Glucose 6-phosphate (R01786, EC 2.7.1.1, 2.7.1.2). Catalysed by hexokinase: JFL75_08330; glucokinase: JFL75_00920.
(2) alpha-D-Glucose 6-phosphate <=> D-Fructose 6-phosphate (R13199, EC 5.3.1.9). Catalysed by glucose-6-phosphate isomerase: JFL75_16890.
(3) D-Fructose 6-phosphate => D-Fructose 1,6-bisphosphate. ATP + D-Fructose 6-phosphate <=> ADP + D-Fructose 1,6-bisphosphate (R00756, EC 2.7.1.11). Catalysed by 6-phosphofructokinase 1: JFL75_02310; ATP-dependent phosphofructokinase / diphosphate-dependent phosphofructokinase: JFL75_20525.
(4) D-Fructose 1,6-bisphosphate <=> Glycerone phosphate + D-Glyceraldehyde 3-phosphate (R01068, EC 4.1.2.13). Catalysed by fructose-bisphosphate aldolase, class I: JFL75_16380; fructose-bisphosphate aldolase, class II: JFL75_01110, JFL75_04095, JFL75_10450.
(5) Glycerone phosphate <=> D-Glyceraldehyde 3-phosphate. D-Glyceraldehyde 3-phosphate <=> Glycerone phosphate (R01015, EC 5.3.1.1). Catalysed by triosephosphate isomerase (TIM): tpiA (JFL75_10030).
(6) D-Glyceraldehyde 3-phosphate <=> 3-Phospho-D-glyceroyl phosphate. D-Glyceraldehyde 3-phosphate + Orthophosphate + NAD+ <=> 3-Phospho-D-glyceroyl phosphate + NADH + H+ (R01061, EC 1.2.1.12, 1.2.1.59). Catalysed by glyceraldehyde 3-phosphate dehydrogenase (phosphorylating): gap (JFL75_10020), gap (JFL75_11310); glyceraldehyde-3-phosphate dehydrogenase (NAD(P)+) (phosphorylating): JFL75_19805. Alternatively: D-Glyceraldehyde 3-phosphate + Orthophosphate + NADP+ <=> 3-Phospho-D-glyceroyl phosphate + NADPH + H+ (R01063, EC 1.2.1.59). Catalysed by glyceraldehyde-3-phosphate dehydrogenase (NAD(P)+) (phosphorylating): JFL75_19805.
(7) 3-Phospho-D-glyceroyl phosphate <=> 3-Phospho-D-glycerate. ATP + 3-Phospho-D-glycerate <=> ADP + 3-Phospho-D-glyceroyl phosphate (R01512, EC 2.7.2.3). Catalysed by phosphoglycerate kinase: JFL75_10025, JFL75_19810.
(8) 3-Phospho-D-glycerate <=> 2-Phospho-D-glycerate. 2-Phospho-D-glycerate <=> 3-Phospho-D-glycerate (R01518, EC 5.4.2.11, 5.4.2.12). Catalysed by 2,3-bisphosphoglycerate-dependent phosphoglycerate mutase: gpmA (JFL75_15190); 2,3-bisphosphoglycerate-independent phosphoglycerate mutase: gpmI (JFL75_08745).
(9) 2-Phospho-D-glycerate <=> Phosphoenolpyruvate. 2-Phospho-D-glycerate <=> Phosphoenolpyruvate + H2O (R00658, EC 4.2.1.11). Catalysed by enolase 1/2/3: eno (JFL75_05755).
(10) Phosphoenolpyruvate => Pyruvate. ATP + Pyruvate <=> ADP + Phosphoenolpyruvate (R00200, EC 2.7.1.40). Catalysed by pyruvate kinase: pyk (JFL75_09485).

## Formaldehyde assimilation, ribulose monophosphate pathway (module M00345, complete in this genome)
(1) D-Ribulose 5-phosphate + Formaldehyde <=> D-arabino-Hex-3-ulose 6-phosphate (R05338, EC 4.1.2.43). Catalysed by 3-hexulose-6-phosphate synthase: JFL75_16590.
(2) D-arabino-Hex-3-ulose 6-phosphate <=> D-Fructose 6-phosphate (R05339, EC 5.3.1.27). Catalysed by 6-phospho-3-hexuloisomerase: JFL75_00540.
(3) D-Fructose 6-phosphate => D-Fructose 1,6-bisphosphate. Reaction R00756 (JFL75_02310, JFL75_20525), as in step 3 of module M00001.
(4) D-Fructose 1,6-bisphosphate <=> D-Glyceraldehyde 3-phosphate. Reaction R01068 (JFL75_16380, JFL75_01110, JFL75_04095, JFL75_10450), as in step 4 of module M00001.

## Glycine cleavage system (module M00621, complete in this genome)
(1) Glycine + Lipoylprotein <=> [Protein]-S8-aminomethyldihydrolipoyllysine + CO2 (R03425, EC 1.4.4.2). Catalysed by glycine cleavage system P protein (glycine dehydrogenase) subunit 1: gcvPA (JFL75_08555); glycine cleavage system P protein (glycine dehydrogenase) subunit 2: gcvPB (JFL75_08550).
(2) [Protein]-S8-aminomethyldihydrolipoyllysine + Tetrahydrofolate <=> Dihydrolipoylprotein + 5,10-Methylenetetrahydrofolate + Ammonia (R04125, EC 2.1.2.10). Catalysed by glycine cleavage system T protein (aminomethyltransferase): gcvT (JFL75_08565).
(3) Dihydrolipoylprotein => Lipoylprotein. Dihydrolipoylprotein + NAD+ <=> Lipoylprotein + NADH + H+ (R03815, EC 1.8.1.4). Catalysed by dihydrolipoyl dehydrogenase: lpdA (JFL75_20210).
(4) From the substrate of step 2: Glycine + Tetrahydrofolate => Ammonia + 5,10-Methylenetetrahydrofolate. Glycine + Tetrahydrofolate + NAD+ <=> 5,10-Methylenetetrahydrofolate + Ammonia + CO2 + NADH + H+ (R01221, EC 1.4.1.27). Catalysed by glycine cleavage system P protein (glycine dehydrogenase) subunit 1: gcvPA; glycine cleavage system P protein (glycine dehydrogenase) subunit 2: gcvPB; dihydrolipoyl dehydrogenase: lpdA; glycine cleavage system T protein (aminomethyltransferase): gcvT; glycine cleavage system H protein: gcvH (JFL75_08560).

## Serine biosynthesis, glycerate-3P => serine (module M00020, complete in this genome)
(1) 3-Phospho-D-glycerate => 3-Phosphonooxypyruvate. 3-Phospho-D-glycerate + NAD+ <=> 3-Phosphonooxypyruvate + NADH + H+ (R01513, EC 1.1.1.95). Catalysed by D-3-phosphoglycerate dehydrogenase / 2-oxoglutarate reductase: JFL75_03270, JFL75_06280, JFL75_17325, JFL75_19635.
(2) 3-Phosphonooxypyruvate => O-Phospho-L-serine. O-Phospho-L-serine + 2-Oxoglutarate <=> 3-Phosphonooxypyruvate + L-Glutamate (R04173, EC 2.6.1.52). Catalysed by phosphoserine aminotransferase: serC (JFL75_06275).
(3) O-Phospho-L-serine => L-Serine. O-Phospho-L-serine + H2O <=> L-Serine + Orthophosphate (R00582, EC 3.1.3.3). Catalysed by phosphoserine / homoserine phosphotransferase: thrH (JFL75_20085).

## Citrate cycle, first carbon oxidation, oxaloacetate => 2-oxoglutarate (module M00010, complete in this genome)
(1) Oxaloacetate + Acetyl-CoA <=> Citrate. Citrate + CoA <=> Acetyl-CoA + H2O + Oxaloacetate (R00351, EC 2.3.3.1). Catalysed by citrate synthase: JFL75_15450.
(2) Citrate => Isocitrate. Citrate <=> cis-Aconitate + H2O (R01325, EC 4.2.1.3). Catalysed by aconitate hydratase: JFL75_09405. Then: Isocitrate <=> cis-Aconitate + H2O (R01900, EC 4.2.1.3). Catalysed by aconitate hydratase: JFL75_09405. Alternatively: Citrate <=> Isocitrate (R01324, EC 4.2.1.3). Catalysed by aconitate hydratase: JFL75_09405.
(3) Isocitrate => 2-Oxoglutarate. Isocitrate + NADP+ <=> Oxalosuccinate + NADPH + H+ (R01899, EC 1.1.1.42). Catalysed by isocitrate dehydrogenase: JFL75_16990. Then: Oxalosuccinate <=> 2-Oxoglutarate + CO2 (R00268, EC 1.1.1.42). Catalysed by isocitrate dehydrogenase: JFL75_16990. Alternatively: Isocitrate + NADP+ <=> 2-Oxoglutarate + CO2 + NADPH + H+ (R00267, EC 1.1.1.42). Catalysed by isocitrate dehydrogenase: JFL75_16990.

## Pyruvate oxidation, pyruvate => acetyl-CoA (module M00307, complete in this genome)
(1) Pyruvate + Thiamin diphosphate => 2-(alpha-Hydroxyethyl)thiamine diphosphate. Reaction R00014. No gene is listed for this step.
(2) 2-(alpha-Hydroxyethyl)thiamine diphosphate + Enzyme N6-(lipoyl)lysine => [Dihydrolipoyllysine-residue acetyltransferase] S-acetyldihydrolipoyllysine + Thiamin diphosphate. Reaction R03270. No gene is listed for this step.
(3) [Dihydrolipoyllysine-residue acetyltransferase] S-acetyldihydrolipoyllysine => Acetyl-CoA + Enzyme N6-(dihydrolipoyl)lysine. Reaction R02569. No gene is listed for this step.
Alternative to steps 1-3: Pyruvate => Acetyl-CoA. Pyruvate + CoA + NAD+ <=> Acetyl-CoA + CO2 + NADH + H+ (R00209, EC 1.2.1.104). Catalysed by dihydrolipoyl dehydrogenase: lpdA. Alternatively: 2 Reduced ferredoxin + Acetyl-CoA + CO2 + 2 H+ <=> 2 Oxidized ferredoxin + Pyruvate + CoA (R01196, EC 1.2.7.1, 1.2.7.11). Catalysed by 2-oxoglutarate/2-oxoacid ferredoxin oxidoreductase subunit alpha: JFL75_00685, vorB (JFL75_04575); 2-oxoglutarate/2-oxoacid ferredoxin oxidoreductase subunit beta: JFL75_00680, JFL75_04570; pyruvate-ferredoxin/flavodoxin oxidoreductase: nifJ (JFL75_07540). Alternatively: Pyruvate + CoA + Oxidized flavodoxin <=> Acetyl-CoA + CO2 + Reduced flavodoxin (R10866, EC 1.2.8.1). Catalysed by pyruvate-ferredoxin/flavodoxin oxidoreductase: nifJ.
(4) Enzyme N6-(dihydrolipoyl)lysine => Enzyme N6-(lipoyl)lysine. Enzyme N6-(dihydrolipoyl)lysine + NAD+ <=> Enzyme N6-(lipoyl)lysine + NADH + H+ (R07618, EC 1.8.1.4). Catalysed by dihydrolipoyl dehydrogenase: lpdA.

## Cysteine biosynthesis, serine => cysteine (module M00021, complete in this genome)
(1) L-Serine => O-Acetyl-L-serine. L-Serine + Acetyl-CoA <=> O-Acetyl-L-serine + CoA (R00586, EC 2.3.1.30). Catalysed by serine O-acetyltransferase: JFL75_20115.
(2) O-Acetyl-L-serine + Hydrogen sulfide => L-Cysteine. O-Acetyl-L-serine + Hydrogen sulfide <=> L-Cysteine + Acetate (R00897, EC 2.5.1.47). Catalysed by cysteine synthase: cysK (JFL75_08215).

## Phosphate acetyltransferase-acetate kinase pathway, acetyl-CoA => acetate (module M00579, complete in this genome)
(1) Acetyl-CoA <=> Acetyl phosphate. Acetyl-CoA + Orthophosphate <=> CoA + Acetyl phosphate (R00230, EC 2.3.1.8). Catalysed by phosphate acetyltransferase: pta (JFL75_11400).
(2) Acetyl phosphate <=> Acetate. ATP + Acetate <=> ADP + Acetyl phosphate (R00315, EC 2.7.2.1). Catalysed by acetate kinase: JFL75_18720.

## Reductive pentose phosphate cycle (Calvin cycle) (module M00165, partly present)
(1) CO2 + D-Ribulose 1,5-bisphosphate => 3-Phospho-D-glycerate. Reaction R00024. No gene is listed for this step.
(2) 3-Phospho-D-glycerate <=> 3-Phospho-D-glyceroyl phosphate. Reaction R01512 (JFL75_10025, JFL75_19810), as in step 7 of module M00001.
(3) 3-Phospho-D-glyceroyl phosphate <=> D-Glyceraldehyde 3-phosphate. Reaction R01061 (gap, JFL75_19805), as in step 6 of module M00001. Alternatively: Reaction R01063 (JFL75_19805), as in step 6 of module M00001.
(4) D-Glyceraldehyde 3-phosphate <=> Glycerone phosphate. Reaction R01015 (tpiA), as in step 5 of module M00001.
(5) D-Glyceraldehyde 3-phosphate + Glycerone phosphate <=> D-Fructose 1,6-bisphosphate. Reaction R01068 (JFL75_16380, JFL75_01110, JFL75_04095, JFL75_10450), as in step 4 of module M00001.
(6) D-Fructose 1,6-bisphosphate => D-Fructose 6-phosphate. Reaction R00762. No gene is listed for this step.
(7) D-Fructose 6-phosphate + D-Glyceraldehyde 3-phosphate <=> D-Erythrose 4-phosphate + D-Xylulose 5-phosphate (R01067, EC 2.2.1.1). Catalysed by transketolase: JFL75_00910, JFL75_00915, JFL75_01605, JFL75_01610, tkt (JFL75_01715), JFL75_09050, JFL75_09055, JFL75_14435, JFL75_14440.
(8) D-Erythrose 4-phosphate + Glycerone phosphate => Sedoheptulose 1,7-bisphosphate. Sedoheptulose 1,7-bisphosphate <=> Glycerone phosphate + D-Erythrose 4-phosphate (R01829, EC 4.1.2.13). Catalysed by fructose-bisphosphate aldolase, class I: JFL75_16380; fructose-bisphosphate aldolase, class II: JFL75_01110, JFL75_04095, JFL75_10450.
(9) From the product of step 7: D-Erythrose 4-phosphate + D-Fructose 6-phosphate <=> Sedoheptulose 7-phosphate + D-Glyceraldehyde 3-phosphate. Reaction R08575. No gene is listed for this step.
(10) From the product of step 8: Sedoheptulose 1,7-bisphosphate => Sedoheptulose 7-phosphate. Reaction R01845. No gene is listed for this step.
(11) Sedoheptulose 7-phosphate + D-Glyceraldehyde 3-phosphate <=> D-Ribose 5-phosphate + D-Xylulose 5-phosphate (R01641, EC 2.2.1.1). Catalysed by transketolase: JFL75_00910, JFL75_00915, JFL75_01605, JFL75_01610, tkt, JFL75_09050, JFL75_09055, JFL75_14435, JFL75_14440.
(12) D-Ribose 5-phosphate <=> D-Ribulose 5-phosphate (R01056, EC 5.3.1.6). Catalysed by ribose 5-phosphate isomerase A: rpiA (JFL75_18680); ribose 5-phosphate isomerase B: JFL75_00905, JFL75_03030.
(13) From the product of step 11: D-Xylulose 5-phosphate <=> D-Ribulose 5-phosphate. D-Ribulose 5-phosphate <=> D-Xylulose 5-phosphate (R01529, EC 5.1.3.1). Catalysed by ribulose-phosphate 3-epimerase: rpe (JFL75_14705).
(14) D-Ribulose 5-phosphate => D-Ribulose 1,5-bisphosphate. Reaction R01523. No gene is listed for this step.

## Pentose phosphate pathway (Pentose phosphate cycle) (module M00004, partly present)
(1) beta-D-Glucose 6-phosphate => D-Glucono-1,5-lactone 6-phosphate. Reaction R02736 or R10907. No gene is listed for this step.
(2) D-Glucono-1,5-lactone 6-phosphate => 6-Phospho-D-gluconate. D-Glucono-1,5-lactone 6-phosphate + H2O <=> 6-Phospho-D-gluconate (R02035, EC 3.1.1.31). Catalysed by 6-phosphogluconolactonase: JFL75_04385.
(3) 6-Phospho-D-gluconate => D-Ribulose 5-phosphate. 6-Phospho-D-gluconate + NADP+ <=> D-Ribulose 5-phosphate + CO2 + NADPH + H+ (R01528, EC 1.1.1.44). Catalysed by 6-phosphogluconate dehydrogenase: gnd (JFL75_03240). Alternatively: 6-Phospho-D-gluconate + NAD+ <=> D-Ribulose 5-phosphate + CO2 + NADH + H+ (R10221, EC 1.1.1.343). Catalysed by 6-phosphogluconate dehydrogenase: gnd.
(4) D-Ribulose 5-phosphate <=> D-Xylulose 5-phosphate. Reaction R01529 (rpe), as in step 13 of module M00165.
(5) From the product of step 3: D-Ribulose 5-phosphate <=> D-Ribose 5-phosphate. Reaction R01056 (rpiA, JFL75_00905, JFL75_03030), as in step 12 of module M00165.
(6) D-Ribose 5-phosphate + D-Xylulose 5-phosphate <=> Sedoheptulose 7-phosphate + D-Glyceraldehyde 3-phosphate. Reaction R01641 (JFL75_00910, JFL75_00915, JFL75_01605, JFL75_01610, tkt, JFL75_09050, JFL75_09055, JFL75_14435, JFL75_14440), as in step 11 of module M00165.
(7) Sedoheptulose 7-phosphate + D-Glyceraldehyde 3-phosphate <=> D-Erythrose 4-phosphate + D-Fructose 6-phosphate. Reaction R08575. No gene is listed for this step.
(8) D-Erythrose 4-phosphate + D-Xylulose 5-phosphate <=> D-Fructose 6-phosphate + D-Glyceraldehyde 3-phosphate. Reaction R01067 (JFL75_00910, JFL75_00915, JFL75_01605, JFL75_01610, tkt, JFL75_09050, JFL75_09055, JFL75_14435, JFL75_14440), as in step 7 of module M00165.
(9) D-Fructose 6-phosphate <=> alpha-D-Glucose 6-phosphate. Reaction R13199 (JFL75_16890), as in step 2 of module M00001.
(10) alpha-D-Glucose 6-phosphate <=> beta-D-Glucose 6-phosphate (R02739, EC 5.3.1.9). Catalysed by glucose-6-phosphate isomerase: JFL75_16890.

## Citrate cycle (TCA cycle, Krebs cycle) (module M00009, partly present)
(1) Acetyl-CoA + Oxaloacetate <=> Citrate. Reaction R00351 (JFL75_15450), as in step 1 of module M00010.
(2) Citrate => Isocitrate. Reaction R01325 (JFL75_09405), as in step 2 of module M00010. Then: Reaction R01900 (JFL75_09405), as in step 2 of module M00010. Alternatively: Reaction R01324 (JFL75_09405), as in step 2 of module M00010.
(3) Isocitrate => 2-Oxoglutarate. Reaction R01899 (JFL75_16990), as in step 3 of module M00010. Then: Reaction R00268 (JFL75_16990), as in step 3 of module M00010. Alternatively: Reaction R00267 (JFL75_16990), as in step 3 of module M00010.
(4) 2-Oxoglutarate + Enzyme N6-(lipoyl)lysine => [Dihydrolipoyllysine-residue succinyltransferase] S-succinyldihydrolipoyllysine. Reaction R00621 then R03316 or R01700. No gene is listed for this step.
(5) [Dihydrolipoyllysine-residue succinyltransferase] S-succinyldihydrolipoyllysine => Succinyl-CoA + Enzyme N6-(dihydrolipoyl)lysine. Reaction R02570. No gene is listed for this step.
(6) Enzyme N6-(dihydrolipoyl)lysine => Enzyme N6-(lipoyl)lysine. Reaction R07618 (lpdA), as in step 4 of module M00307.
Alternative to steps 4-5: 2-Oxoglutarate <=> Succinyl-CoA. 2 Reduced ferredoxin + Succinyl-CoA + CO2 + 2 H+ <=> 2 Oxidized ferredoxin + 2-Oxoglutarate + CoA (R01197, EC 1.2.7.11, 1.2.7.3). Catalysed by 2-oxoglutarate/2-oxoacid ferredoxin oxidoreductase subunit alpha: JFL75_00685, vorB; 2-oxoglutarate/2-oxoacid ferredoxin oxidoreductase subunit beta: JFL75_00680, JFL75_04570; 2-oxoglutarate ferredoxin oxidoreductase subunit delta: JFL75_04580; 2-oxoglutarate ferredoxin oxidoreductase subunit gamma: JFL75_04565.
(7) Succinyl-CoA <=> Succinate. Reaction R00405 or R00432 or R00727 or R10343. No gene is listed for this step.
(8) Succinate <=> Fumarate. Quinone + Succinate <=> Hydroquinone + Fumarate (R02164, EC 1.3.5.1). Catalysed by succinate dehydrogenase iron-sulfur subunit: JFL75_00465.
(9) Fumarate <=> (S)-Malate. (S)-Malate <=> Fumarate + H2O (R01082, EC 4.2.1.2). Catalysed by fumarate hydratase, class I: JFL75_15685.
(10) (S)-Malate => Oxaloacetate. Reaction R00342 or R00361. No gene is listed for this step.

## Semi-phosphorylative Entner-Doudoroff pathway, gluconate => glycerate-3P (module M00308, partly present)
(1) D-Gluconic acid => 2-Dehydro-3-deoxy-D-gluconate. Reaction R01538. No gene is listed for this step.
(2) 2-Dehydro-3-deoxy-D-gluconate => 2-Dehydro-3-deoxy-6-phospho-D-gluconate. ATP + 2-Dehydro-3-deoxy-D-gluconate <=> ADP + 2-Dehydro-3-deoxy-6-phospho-D-gluconate (R01541, EC 2.7.1.45). Catalysed by 2-dehydro-3-deoxygluconokinase: JFL75_03245, JFL75_10870, JFL75_16090, JFL75_17045.
(3) 2-Dehydro-3-deoxy-6-phospho-D-gluconate <=> D-Glyceraldehyde 3-phosphate + Pyruvate (R05605, EC 4.1.2.14). Catalysed by 2-dehydro-3-deoxyphosphogluconate aldolase / (4S)-4-hydroxy-2-oxoglutarate aldolase: JFL75_10865, JFL75_16085, eda (JFL75_17040).
(4) D-Glyceraldehyde 3-phosphate <=> 3-Phospho-D-glyceroyl phosphate. Reaction R01061 (gap, JFL75_19805), as in step 6 of module M00001. Alternatively: Reaction R01063 (JFL75_19805), as in step 6 of module M00001.
(5) 3-Phospho-D-glyceroyl phosphate <=> 3-Phospho-D-glycerate. Reaction R01512 (JFL75_10025, JFL75_19810), as in step 7 of module M00001.

## Further reactions
Acetyl-CoA => Malonyl-CoA. ATP + Acetyl-CoA + HCO3- <=> ADP + Orthophosphate + Malonyl-CoA (R00742, EC 6.4.1.2). Catalysed by acetyl-CoA carboxylase, biotin carboxylase subunit: JFL75_08870; acetyl-CoA carboxylase carboxyl transferase subunit alpha: JFL75_08860; acetyl-CoA carboxylase carboxyl transferase subunit beta: accD (JFL75_08865); acetyl-CoA carboxylase biotin carboxyl carrier protein: accB (JFL75_08875).
Pyruvate => Phosphoenolpyruvate. ATP + Pyruvate + Orthophosphate <=> AMP + Phosphoenolpyruvate + Diphosphate (R00206, EC 2.7.9.1). Catalysed by pyruvate, orthophosphate dikinase: JFL75_11385, ppdK (JFL75_13635).
Hydrogen peroxide => Oxygen. 2 Hydrogen peroxide <=> Oxygen + 2 H2O (R00009, EC 1.11.1.6). Catalysed by catalase: JFL75_14825.
Glycine => L-Serine. 5,10-Methylenetetrahydrofolate + Glycine + H2O <=> Tetrahydrofolate + L-Serine (R00945, EC 2.1.2.1). Catalysed by glycine hydroxymethyltransferase: JFL75_02985.
Hydroxypyruvate => D-Glycerate. D-Glycerate + NAD+ <=> Hydroxypyruvate + NADH + H+ (R01388, EC 1.1.1.29). Catalysed by glycerate dehydrogenase: JFL75_14430.
(S)-Malate <=> Pyruvate. (S)-Malate + NAD+ <=> Pyruvate + CO2 + NADH + H+ (R00214, EC 1.1.1.38). Catalysed by malate dehydrogenase (oxaloacetate-decarboxylating): JFL75_01850.
Acetate => Acetyl-CoA. ATP + Acetate + CoA <=> AMP + Diphosphate + Acetyl-CoA (R00235, EC 6.2.1.1). Catalysed by acetyl-CoA synthetase: JFL75_18665.
10-Formyltetrahydrofolate => 5,10-Methenyltetrahydrofolate. 5,10-Methenyltetrahydrofolate + H2O <=> 10-Formyltetrahydrofolate + H+ (R01655, EC 3.5.4.9). Catalysed by methylenetetrahydrofolate dehydrogenase (NADP+) / methenyltetrahydrofolate cyclohydrolase: JFL75_11330.
5,10-Methenyltetrahydrofolate => 5,10-Methylenetetrahydrofolate. 5,10-Methylenetetrahydrofolate + NADP+ <=> 5,10-Methenyltetrahydrofolate + NADPH (R01220, EC 1.5.1.5). Catalysed by methylenetetrahydrofolate dehydrogenase (NADP+) / methenyltetrahydrofolate cyclohydrolase: JFL75_11330.
Fumarate <=> Succinate. Fumarate + Coenzyme M + Coenzyme B <=> Succinate + Coenzyme M 7-mercaptoheptanoylthreonine-phosphate heterodisulfide (R10660, EC 1.3.4.1). Catalysed by fumarate reductase (CoM/CoB) subunit A: JFL75_16050.
D-Ribose 5-phosphate <=> 5-Phospho-alpha-D-ribose 1-diphosphate. ATP + D-Ribose 5-phosphate <=> AMP + 5-Phospho-alpha-D-ribose 1-diphosphate (R01049, EC 2.7.6.1). Catalysed by ribose-phosphate pyrophosphokinase: prs (JFL75_14675), prs (JFL75_17210).
2-Oxoglutarate <=> L-Glutamate. L-Glutamate + NADP+ + H2O <=> 2-Oxoglutarate + Ammonia + NADPH + H+ (R00248, EC 1.4.1.3). Catalysed by glutamate dehydrogenase (NAD(P)+): JFL75_08045.
Crotonoyl-CoA => Butanoyl-CoA. Butanoyl-CoA + NAD+ <=> Crotonoyl-CoA + NADH + H+ (R01171, EC 1.3.1.44). Catalysed by enoyl-[acyl-carrier protein] reductase / trans-2-enoyl-CoA reductase (NAD+): JFL75_08880.
2-Oxoglutarate => Succinyl-CoA. 2-Oxoglutarate + CoA + NAD+ <=> Succinyl-CoA + CO2 + NADH + H+ (R08549, EC 1.2.1.105). Catalysed by dihydrolipoyl dehydrogenase: lpdA.
alpha-D-Glucose 6-phosphate <=> beta-D-Fructose 6-phosphate (R02740, EC 5.3.1.9). Catalysed by glucose-6-phosphate isomerase: JFL75_16890.
L-Serine => Ammonia + Pyruvate. L-Serine <=> Pyruvate + Ammonia (R00220, EC 4.3.1.17). Catalysed by L-serine dehydratase: sdaAA (JFL75_15675), sdaAB (JFL75_15680).
Links beta-D-Glucose and D-Glucono-1,5-lactone. beta-D-Glucose + NAD+ <=> D-Glucono-1,5-lactone + NADH + H+ (R01520, EC 1.1.1.47). Catalysed by glucose 1-dehydrogenase: JFL75_01265, JFL75_18390.
Links beta-D-Glucose and D-Glucono-1,5-lactone. beta-D-Glucose + NADP+ <=> D-Glucono-1,5-lactone + NADPH + H+ (R01521, EC 1.1.1.47). Catalysed by glucose 1-dehydrogenase: JFL75_01265, JFL75_18390.

## Modules complete in this genome
Serine biosynthesis, glycerate-3P => serine (M00020)
Cysteine biosynthesis, serine => cysteine (M00021)
Formaldehyde assimilation, ribulose monophosphate pathway (M00345)
Citrate cycle, first carbon oxidation, oxaloacetate => 2-oxoglutarate (M00010)
Glycolysis, core module involving three-carbon compounds (M00002)
PRPP biosynthesis, ribose-5P => PRPP (M00005)
Glycolysis (Embden-Meyerhof pathway), glucose => pyruvate (M00001)
Glycine cleavage system (M00621)
Phosphate acetyltransferase-acetate kinase pathway, acetyl-CoA => acetate (M00579)
Pentose phosphate pathway, archaea, fructose-6P => ribose-5P (M00580)
Pyruvate oxidation, pyruvate => acetyl-CoA (M00307)
